Pathogenic Escherichia coli infection - Serratia sp. Tan611
KEGG pathway sert05130
Organism: Serratia sp. Tan611 (Prokaryotes > Bacteria > Enterobacteria > Serratia)
Derived from the reference map by orthology, which does not show that the pathway is active here.
Only part of this genome's gene assignments is listed here.
Class: Human Diseases > Infectious disease: bacterial

[Genes]
gap (TAN611_2477): glyceraldehyde 3-phosphate dehydrogenase (phosphorylating) [K00134; EC 1.2.1.12]
gapA (TAN611_2659): glyceraldehyde 3-phosphate dehydrogenase (phosphorylating) [K00134; EC 1.2.1.12]
